One subsystem of Lactobacillus rhamnosus strain Lrh14 (Tjmoutinho/Lactobacillus), a genome-scale metabolic model of Lacticaseibacillus rhamnosus: 4 reactions and 3 genes.
The model file names no subsystems; reactions are grouped by the subsystem or pathway that their identifiers have in BiGG, VMH, KEGG or MetaCyc, so a group may be only a fragment of its pathway.

- H2O + LacCer ⇌ Galactose + Glucocerebroside in the cytosol. beta-D-Galactosyl-1,4-beta-D-glucosylceramide galactohydrolase (EC 3.2.1.23), encoded by 47715_._167_._peg_._2378.
- H2O + LacCer ⇌ beta D-Galactose + Glucocerebroside in the cytosol. beta-D-Galactosyl-1,4-beta-D-glucosylceramide galactohydrolase (EC 3.2.1.23), encoded by 47715_._167_._peg_._2378.
- H2O + Sphingomyelin ⇌ H+ + Ceramide + Phosphocholine in the cytosol. Sphingomyelin cholinephosphohydrolase (EC 3.1.4.12), encoded by 47715_._167_._peg_._899.
- Neu5Ac + Cerebroside ⇌ H2O + GM4 in the cytosol. Acylneuraminyl hydrolase (EC 3.2.1.18), encoded by 47715_._167_._peg_._715.

Subsystem: Sphingolipid metabolism